Ascorbate and aldarate metabolism - Clostridium sp. MF28
KEGG pathway clom00053
Organism: Clostridium sp. MF28 (Prokaryotes > Bacteria > Clostridia > Clostridium)
Projected from a reference pathway through KEGG orthologs, so not all of it need apply to this organism.
Only part of this genome's gene assignments is listed here.
Class: Metabolism > Carbohydrate metabolism

Reactions:
* Ascorbate => L-Ascorbate 6-phosphate. Protein N(pi)-phospho-L-histidine + Ascorbate <=> Protein histidine + L-Ascorbate 6-phosphate (R07671, EC 2.7.1.194). Catalysed by ascorbate PTS system EIIA or EIIAB component: AXY43_01665.
* L-Ribulose 5-phosphate <=> D-Xylulose 5-phosphate (R05850, EC 5.1.3.4). Catalysed by L-ribulose-5-phosphate 4-epimerase: araD (AXY43_10445), araD (AXY43_17550).
* D-Glucuronolactone <=> D-Glucarate. D-Glucuronolactone + NAD+ + 2 H2O <=> D-Glucarate + NADH + H+ (R02957, EC 1.2.1.3). Catalysed by aldehyde dehydrogenase (NAD+): AXY43_24420.
* 2,5-Dioxopentanoate <=> 2-Oxoglutarate. 2,5-Dioxopentanoate + NADP+ + H2O <=> 2-Oxoglutarate + NADPH + H+ (R00264, EC 1.2.1.3). Catalysed by aldehyde dehydrogenase (NAD+): AXY43_24420.
